A KEGG organism pathway
Organism: Pseudomonas ogarae F113 (Prokaryotes > Bacteria > other Gammaproteobacteria > Pseudomonas)
The steps and any description are KEGG's general ones. This genome's genes are matched to them by orthology.

## Reaction sequence 1
1. Pyruvate => (S)-2-Acetolactate. (S)-2-Acetolactate + CO2 <=> 2 Pyruvate (R00226, EC 2.2.1.6). Catalysed by acetolactate synthase I/II/III large subunit: PSF113_2486, PSF113_4672, ilvI (PSF113_4972); acetolactate synthase I/III small subunit: ilvH (PSF113_4971).
2. (S)-2-Acetolactate <=> 3-Hydroxy-3-methyl-2-oxobutanoic acid (R05071, EC 1.1.1.86). Catalysed by ketol-acid reductoisomerase: ilvC (PSF113_4970).
3. 3-Hydroxy-3-methyl-2-oxobutanoic acid <=> (R)-2,3-Dihydroxy-3-methylbutanoate. (R)-2,3-Dihydroxy-3-methylbutanoate + NADP+ <=> 3-Hydroxy-3-methyl-2-oxobutanoic acid + NADPH + H+ (R04440, EC 1.1.1.86). Catalysed by ketol-acid reductoisomerase: ilvC.
- Alternative to steps 2-3: (S)-2-Acetolactate => (R)-2,3-Dihydroxy-3-methylbutanoate. (R)-2,3-Dihydroxy-3-methylbutanoate + NADP+ <=> (S)-2-Acetolactate + NADPH + H+ (R04439, EC 1.1.1.86). Catalysed by ketol-acid reductoisomerase: ilvC.
4. (R)-2,3-Dihydroxy-3-methylbutanoate => 3-Methyl-2-oxobutanoic acid. (R)-2,3-Dihydroxy-3-methylbutanoate <=> 3-Methyl-2-oxobutanoic acid + H2O (R04441, EC 4.2.1.9). Catalysed by dihydroxy-acid dehydratase: ilvD (PSF113_5574).
5. 3-Methyl-2-oxobutanoic acid => L-Valine. L-Valine + 2-Oxoglutarate <=> 3-Methyl-2-oxobutanoic acid + L-Glutamate (R01214, EC 2.6.1.42). Catalysed by branched-chain amino acid aminotransferase: PSF113_2342.
6. New starting compound: 2-Oxobutanoate => (S)-2-Aceto-2-hydroxybutanoate. Pyruvate + 2-Oxobutanoate <=> (S)-2-Aceto-2-hydroxybutanoate + CO2 (R08648, EC 2.2.1.6). Catalysed by acetolactate synthase I/II/III large subunit: PSF113_2486, PSF113_4672, ilvI; acetolactate synthase I/III small subunit: ilvH.
7. (S)-2-Aceto-2-hydroxybutanoate <=> (R)-3-Hydroxy-3-methyl-2-oxopentanoate (R05069, EC 1.1.1.86). Catalysed by ketol-acid reductoisomerase: ilvC.
8. (R)-3-Hydroxy-3-methyl-2-oxopentanoate <=> (R)-2,3-Dihydroxy-3-methylpentanoate. (R)-2,3-Dihydroxy-3-methylpentanoate + NADP+ <=> (R)-3-Hydroxy-3-methyl-2-oxopentanoate + NADPH + H+ (R05068, EC 1.1.1.86). Catalysed by ketol-acid reductoisomerase: ilvC.
9. (R)-2,3-Dihydroxy-3-methylpentanoate => (S)-3-Methyl-2-oxopentanoic acid. (R)-2,3-Dihydroxy-3-methylpentanoate <=> (S)-3-Methyl-2-oxopentanoic acid + H2O (R05070, EC 4.2.1.9). Catalysed by dihydroxy-acid dehydratase: ilvD.
10. (S)-3-Methyl-2-oxopentanoic acid => L-Isoleucine. L-Isoleucine + 2-Oxoglutarate <=> (S)-3-Methyl-2-oxopentanoic acid + L-Glutamate (R02199, EC 2.6.1.42). Catalysed by branched-chain amino acid aminotransferase: PSF113_2342.

## Reaction sequence 2
1. 3-Methyl-2-oxobutanoic acid + Acetyl-CoA => alpha-Isopropylmalate. alpha-Isopropylmalate + CoA <=> Acetyl-CoA + 3-Methyl-2-oxobutanoic acid + H2O (R01213, EC 2.3.3.13). Catalysed by 2-isopropylmalate synthase: leuA1 (PSF113_0808), PSF113_1031.
2. alpha-Isopropylmalate <=> (2R,3S)-3-Isopropylmalate. alpha-Isopropylmalate <=> 2-Isopropylmaleate + H2O (R03968, EC 4.2.1.33). Catalysed by 3-isopropylmalate/(R)-2-methylmalate dehydratase large subunit: leuC (PSF113_1904), PSF113_3577; 3-isopropylmalate/(R)-2-methylmalate dehydratase small subunit: leuD (PSF113_1905), PSF113_3578. Then: (2R,3S)-3-Isopropylmalate <=> 2-Isopropylmaleate + H2O (R04001, EC 4.2.1.33). Catalysed by 3-isopropylmalate/(R)-2-methylmalate dehydratase large subunit: leuC, PSF113_3577; 3-isopropylmalate/(R)-2-methylmalate dehydratase small subunit: leuD, PSF113_3578.
3. (2R,3S)-3-Isopropylmalate => 4-Methyl-2-oxopentanoate. (2R,3S)-3-Isopropylmalate + NAD+ <=> (2S)-2-Isopropyl-3-oxosuccinate + NADH + H+ (R04426, EC 1.1.1.85). Catalysed by 3-isopropylmalate dehydrogenase: leuB (PSF113_1907). Then: 4-Methyl-2-oxopentanoate + CO2 <=> (2S)-2-Isopropyl-3-oxosuccinate (R01652). Non-enzymatic.

## Reaction sequence 3 (genes listed for only part of it)
1. Pyruvate => (R)-2-Methylmalate. Reaction R07399. No gene is listed for this step.
2. (R)-2-Methylmalate => 2-Methylmaleate. (R)-2-Methylmalate <=> 2-Methylmaleate + H2O (R03896, EC 4.2.1.35). Catalysed by 3-isopropylmalate/(R)-2-methylmalate dehydratase large subunit: leuC, PSF113_3577; 3-isopropylmalate/(R)-2-methylmalate dehydratase small subunit: leuD, PSF113_3578.
3. 2-Methylmaleate => D-erythro-3-Methylmalate. 2-Methylmaleate + H2O <=> D-erythro-3-Methylmalate (R03898, EC 4.2.1.35). Catalysed by 3-isopropylmalate/(R)-2-methylmalate dehydratase large subunit: leuC, PSF113_3577; 3-isopropylmalate/(R)-2-methylmalate dehydratase small subunit: leuD, PSF113_3578.
4. D-erythro-3-Methylmalate => 2-Oxobutanoate. 2-Oxobutanoate + CO2 + NADH + H+ <=> D-erythro-3-Methylmalate + NAD+ (R00994, EC 1.1.1.85). Catalysed by 3-isopropylmalate dehydrogenase: leuB.

## Further reactions
- L-Threonine => 2-Oxobutanoate. L-Threonine <=> 2-Oxobutanoate + Ammonia (R00996, EC 4.3.1.19). Catalysed by threonine dehydratase: ilvA (PSF113_0250), PSF113_2702, PSF113_3059, PSF113_4818.
- 3-Methyl-2-oxobutanoic acid <=> L-Valine. L-Valine + Pyruvate <=> 3-Methyl-2-oxobutanoic acid + L-Alanine (R01215, EC 2.6.1.66). Catalysed by alanine-synthesizing transaminase: PSF113_1710.
- 3-Methyl-2-oxobutanoic acid => L-Valine. L-Valine + H2O + NAD+ <=> 3-Methyl-2-oxobutanoic acid + Ammonia + NADH + H+ (R01434, EC 1.4.1.9). Catalysed by leucine dehydrogenase: PSF113_4858.
- (S)-3-Methyl-2-oxopentanoic acid => L-Isoleucine. L-Isoleucine + NAD+ + H2O <=> (S)-3-Methyl-2-oxopentanoic acid + Ammonia + NADH + H+ (R02196, EC 1.4.1.9). Catalysed by leucine dehydrogenase: PSF113_4858.
- L-Leucine <=> 4-Methyl-2-oxopentanoate. L-Leucine + H2O + NAD+ <=> 4-Methyl-2-oxopentanoate + Ammonia + NADH + H+ (R01088, EC 1.4.1.9). Catalysed by leucine dehydrogenase: PSF113_4858.
- L-Leucine <=> 4-Methyl-2-oxopentanoate. L-Leucine + 2-Oxoglutarate <=> 4-Methyl-2-oxopentanoate + L-Glutamate (R01090, EC 2.6.1.42). Catalysed by branched-chain amino acid aminotransferase: PSF113_2342.

## Compounds on the reference map, across all species
Pyruvate; Acetyl-CoA; 2-Oxobutanoate; L-Leucine; 3-Methyl-2-oxobutanoic acid; L-Valine; L-Threonine; 4-Methyl-2-oxopentanoate; L-Isoleucine; (S)-3-Methyl-2-oxopentanoic acid; 2-Methylmaleate; alpha-Isopropylmalate; (R)-2-Methylmalate; 2-Isopropylmaleate; 3-Hydroxy-3-methyl-2-oxobutanoic acid; (2S)-2-Isopropyl-3-oxosuccinate; (R)-2,3-Dihydroxy-3-methylbutanoate; (2R,3S)-3-Isopropylmalate; (S)-2-Aceto-2-hydroxybutanoate; (R)-2,3-Dihydroxy-3-methylpentanoate; (S)-2-Acetolactate; D-erythro-3-Methylmalate; (R)-3-Hydroxy-3-methyl-2-oxopentanoate

The pathway described above: Valine, leucine and isoleucine biosynthesis - Pseudomonas ogarae F113
KEGG pathway pfe00290
Class: Metabolism > Amino acid metabolism

## Modules complete in this genome
- Valine/isoleucine biosynthesis, pyruvate => valine / 2-oxobutanoate => isoleucine (M00019)
- Isoleucine biosynthesis, threonine => 2-oxobutanoate => isoleucine (M00570)
- Leucine biosynthesis, 2-oxoisovalerate => 2-oxoisocaproate (M00432)

## Related pathways
- Glycine, serine and threonine metabolism; Valine, leucine and isoleucine degradation; Pyruvate metabolism
